Lactobacillus rhamnosus strain Lrh14 (Tjmoutinho/Lactobacillus): Reactions with no subsystem (part 2 of 2)
Organism: Lacticaseibacillus rhamnosus
300 reactions and 225 genes.

reaction | equation | compartment | EC | gene rule | PMID
D-glucose-6-phosphate aldose-ketose-isomerase | D-glucose-6-phosphate <-> D-fructose-6-phosphate | cytosol | 5.3.1.9 | 47715_._167_._peg_._291 or 47715_._167_._peg_._354 | -
Maltodextrin glucosidase (maltoheptaose) | H2O + Maltoheptaose <-> D-Glucose + Maltohexaose | cytosol | - | 47715_._167_._peg_._2674 | -
beta-glucosidase (methyl-alpha-D-glucoside) | H2O + alpha-Methyl-D-glucoside <-> D-Glucose + Methanol | cytosol | 3.2.1.21 | 47715_._167_._peg_._715 | -
beta-glucosidase | H2O + beta-Methylglucoside <-> D-Glucose + Methanol | cytosol | 3.2.1.21 | 47715_._167_._peg_._715 | -
Gal-beta1->3GalNAc-beta1->4Gal-beta1->4Glc-beta1->1'Cer galactohydrolase | H2O + GA1 <-> Galactose + GA2 | cytosol | 3.2.1.23 | 47715_._167_._peg_._2378 | -
rxn06752 | H2O + GM2 <-> Neu5Ac + GA2 | cytosol | 3.2.1.18 | 47715_._167_._peg_._715 | -
rxn06394 | Neu5Ac + LacCer <-> H2O + GM3 | cytosol | 3.2.1.18 | 47715_._167_._peg_._715 | -
rxn03467 | H2O + GT1b <-> Neu5Ac + GD1b | cytosol | 3.2.1.18 | 47715_._167_._peg_._715 | -
rxn06760 | Neu5Ac + GM1 <-> H2O + GD1a | cytosol | 3.2.1.18 | 47715_._167_._peg_._715 | -
rxn03185 | CMP-N-acetylneuraminate + GD1a <-> CMP + H+ + GT1b | cytosol | 2.4.99.8 | 47715_._167_._peg_._1939 | -
rxn06759 | CMP-N-acetylneuraminate + GM1 <-> CMP + H+ + GD1b | cytosol | 2.4.99.8 | 47715_._167_._peg_._1939 | -
ATP:nucleoside-phosphate phosphotransferase | ATP + Nucleoside phosphate <-> ADP + NDP | cytosol | 2.7.4.4 | 47715_._167_._peg_._1933 | -
myristoyl-lipoteichoic acid synthesis (n=24), unlinked, D-alanine substituted | 24 ATP + 24 D-Alanine + Myristoyllipoteichoic acid (n=24), linked, unsubstituted -> 24 PPi + 24 AMP + 50 H+ + Myristoyllipoteichoic acid (n=24), linked, D-alanine substituted | cytosol | - | 47715_._167_._peg_._815 | -
diacylglycerol kinase (n-C14:1) | ATP + 1,2-Diacyl-sn-glycerol ditetradec-7-enoyl <-> ADP + 1,2-ditetradec-7-enoyl-sn-glycerol 3-phosphate | cytosol | 2.7.1.107 | 47715_._167_._peg_._2511 | -
CDP-diacylglycerol synthetase (n-C14:1) | CTP + 1,2-ditetradec-7-enoyl-sn-glycerol 3-phosphate <-> PPi + H+ + CDP-1,2-ditetradec-7-enoylglycerol | cytosol | 2.7.7.41 | 47715_._167_._peg_._2219 | -
O3-acetyl-L-serine:thiosulfate 2-amino-2-carboxyethyltransferase (reducing, L-cysteine-forming) | H2S2O3 + O-Acetyl-L-serine + trdrd -> Acetate + H+ + Sulfite + L-Cysteine + trdox | cytosol | 2.5.1.47, 2.5.1.49 | 47715_._167_._peg_._1896 | -
citrate oxaloacetate-lyase (forming acetate from the pro-S carboxymethyl group of citrate) | Citrate <-> Acetate + Oxaloacetate | cytosol | 4.1.3.6 | 47715_._167_._peg_._1635 or 47715_._167_._peg_._1636 or 47715_._167_._peg_._1634 | -
NADH dehydrogenase (menaquinone-8 & 0 protons) | NADH + H+ + Menaquinone 8 -> NAD + Menaquinol 8 | cytosol | 1.6.5.3 | 47715_._167_._peg_._1045 | -
quinone reductase | NADH + H+ + 2-Demethylmenaquinone 8 <-> NAD + 2-Demethylmenaquinol 8 | cytosol | 1.6.5.2, 1.6.5.3 | 47715_._167_._peg_._1045 | -
rxn02687 | NAD + (R)-Mandelate <-> NADH + H+ + Benzoylformate | cytosol | 1.1.1.379, 1.2.1.- | 47715_._167_._peg_._563 | -
4-methyl-pentanoyl-ACP:malonyl-[acyl-carrier-protein] C-acyltransferase (decarboxylating) | Malonyl-acyl-carrierprotein- + 4-methyl-pentanoyl-ACP -> CO2 + ACP + 6-methyl-3-oxo-heptanoyl-ACP | cytosol | 2.3.1.0 | 47715_._167_._peg_._1818 and 47715_._167_._peg_._1823 | -
ATP:sedoheptulose 1-phosphotransferase | ATP + Volemulose <-> ADP + Sedoheptulose 1-phosphate | cytosol | 2.7.1.3 | 47715_._167_._peg_._2283 | -
reduced-riboflavin:NAD+ oxidoreductase | NADH + 2 H+ + Riboflavin <-> NAD + Reduced riboflavin | cytosol | 1.5.1.30, 1.5.1.41 | 47715_._167_._peg_._1942 | -
2-Acetolactate carboxy-lyase | H+ + ALCTT -> CO2 + ACTN | cytosol | 4.1.1.5 | 47715_._167_._peg_._1655 | -
NAD kinase (dTTP) | NAD + TTP <-> NADP + H+ + dTDP | cytosol | 2.7.1.23 | 47715_._167_._peg_._1109 | -
methionyl aminopeptidase | H2O + gly-pro-L -> Glycine + L-Proline | cytosol | - | 47715_._167_._peg_._2194 or (47715_._167_._peg_._1946 or 47715_._167_._peg_._2413) | -
FACOAL150(anteiso) | ATP + CoA + fa4 -> PPi + AMP + fa4coa | cytosol | 6.2.1.3 | 47715_._167_._peg_._8 | -
lactate oxidation | L-Lactate + Ubiquinone-8 -> Pyruvate + Ubiquinol-8 | cytosol | 1.1.2.3 | 47715_._167_._peg_._1000 or 47715_._167_._peg_._1070 or 47715_._167_._peg_._1312 or 47715_._167_._peg_._945 | -
2-Acetolactate pyruvate-lyase (carboxylating) | TPP + ALCTT <-> Pyruvate + 2-Hydroxyethyl-ThPP | cytosol | 2.2.1.6 | 47715_._167_._peg_._1654 | -
6-methyl-heptanoyl-ACP:malonyl-[acyl-carrier-protein] C-acyltransferase (decarboxylating) | Malonyl-acyl-carrierprotein- + 6-methyl-heptanoyl-ACP -> CO2 + ACP + 8-methyl-3-oxo-nonanoyl-ACP | cytosol | 2.3.1.0 | 47715_._167_._peg_._1818 and 47715_._167_._peg_._1823 | -
Citramalyl-CoA hydro-lyase | Citramalyl-CoA <-> H2O + Itaconyl-CoA | cytosol | 4.2.1.56 | 47715_._167_._peg_._2357 | -
isopentadecanoyl-Diacylglycerol kinase | ATP + 1,2-Diisopentadecanoyl-sn-glycerol <-> ADP + 1,2-diisopentadecanoyl-sn-glycerol 3-phosphate | cytosol | 2.7.1.107 | 47715_._167_._peg_._2511 | -
isopentadecanoyl-phosphatidate cytidylyltransferase | CTP + 1,2-diisopentadecanoyl-sn-glycerol 3-phosphate <-> PPi + H+ + CDP-1,2-diisopentadecanoylglycerol | cytosol | 2.7.7.41 | 47715_._167_._peg_._2219 | -
Biuret amidohydrolase | H2O + H+ + Biuret <-> CO2 + NH3 + Urea | cytosol | 3.5.1.84 | 47715_._167_._peg_._2968 or 47715_._167_._peg_._953 | -
D-ribose aldose-ketose-isomerase | D-Ribose <-> D-Ribulose | cytosol | 5.3.1.20 | 47715_._167_._peg_._546 | -
diacylglycerol kinase (n-C18:1) | ATP + 1,2-Diacyl-sn-glycerol dioctadec-11-enoyl <-> ADP + 1,2-dioctadec-11-enoyl-sn-glycerol 3-phosphate | cytosol | 2.7.1.107 | 47715_._167_._peg_._2511 | -
CDP-diacylglycerol synthetase (n-C18:1) | CTP + 1,2-dioctadec-11-enoyl-sn-glycerol 3-phosphate <-> PPi + H+ + CDP-1,2-dioctadec-11-enoylglycerol | cytosol | 2.7.7.41 | 47715_._167_._peg_._2219 | -
diacylglycerol kinase (n-C16:0) | ATP + 1,2-Diacyl-sn-glycerol dihexadecanoyl <-> ADP + 1,2-dihexadecanoyl-sn-glycerol 3-phosphate | cytosol | 2.7.1.107 | 47715_._167_._peg_._2511 | -
CDP-diacylglycerol synthetase (n-C16:0) | CTP + 1,2-dihexadecanoyl-sn-glycerol 3-phosphate <-> PPi + H+ + CDP-1,2-dihexadecanoylglycerol | cytosol | 2.7.7.41 | 47715_._167_._peg_._2219 | -
isopentadecanoyl-lipoteichoic acid synthesis (n=24), unlinked, D-alanine substituted | 24 ATP + 24 D-Alanine + Isopentadecanoyllipoteichoic acid (n=24), linked, unsubstituted -> 24 PPi + 24 AMP + 48 H+ + Isopentadecanoyllipoteichoic acid (n=24), linked, D-alanine substituted | cytosol | - | 47715_._167_._peg_._815 | -
Undecaprenyl-diphospho-N-acetylmuramoyl-(N-acetylglucosamine)- | ATP + NH3 + Undecaprenyl-diphospho-N-acetylmuramoyl-(N-acetylglucosamine)-L-alanyl-D-glutamyl-L-lysyl-D-alanyl-D-alanine -> ADP + Phosphate + H+ + Undecaprenyl-diphospho-N-acetylmuramoyl-(N-acetylglucosamine)-L-alanyl-D-glutaminyl-L-lysyl-D-alanyl-D-alanine | cytosol | 6.3.1.2 | 47715_._167_._peg_._1956 | -
guanylate kinase (GMP:dATP) | H+ + dATP + GMP <-> GDP + dADP | cytosol | - | 47715_._167_._peg_._1933 | -
rxn03282 | NAD + 5beta-Cholestane-3alpha,7alpha,26-triol <-> NADH + H+ + 3alpha,7alpha-Dihydroxy-5beta-cholestan-26-al | cytosol | 1.1.1.1 | 47715_._167_._peg_._2671 or 47715_._167_._peg_._791 | -
Isomaltose 6-alpha-D-glucanohydrolase | H2O + Brachiose -> 2 D-Glucose | cytosol | 3.2.1.10 | 47715_._167_._peg_._2674 | -
RNA transcription | -> RNA transcription | cytosol | - | 47715_._167_._peg_._1257 and 47715_._167_._peg_._1258 and 47715_._167_._peg_._1420 and 47715_._167_._peg_._1910 and 47715_._167_._peg_._2224 and 47715_._167_._peg_._2616 and 47715_._167_._peg_._2747 and 47715_._167_._peg_._2748 and 47715_._167_._peg_._683 | -
N-Methylhexanamide amidohydrolase | H2O + N-Methylhexanamide <-> Methanamine + Hexanoate | cytosol | 3.5.1.39 | 47715_._167_._peg_._1130 | -
ATP:[protein]-L-tyrosine O-phosphotransferase (receptor-type) | ATP + Protein tyrosine <-> ADP + Protein tyrosine phosphate | cytosol | 2.7.10.1, 2.7.10.2, 2.7.12.1 | 47715_._167_._peg_._601 | -
alpha-D-Hexose 1-phosphate 1,6-phosphomutase | alpha-D-Hexose 1-phosphate <-> alpha-D-Hexose 6-phosphate | cytosol | 5.4.2.2 | 47715_._167_._peg_._1190 | -
isotetradecanoyl-lipoteichoic acid synthesis (n=24), unlinked, D-alanine substituted | 24 ATP + 24 D-Alanine + Isotetradecanoyllipoteichoic acid (n=24), linked, unsubstituted -> 24 PPi + 24 AMP + 48 H+ + Isotetradecanoyllipoteichoic acid (n=24), linked, D-alanine substituted | cytosol | - | 47715_._167_._peg_._815 | -
aminopeptidase | H2O + Ala-Leu -> L-Alanine + L-Leucine | cytosol | 3.4.13.18 | 47715_._167_._peg_._2194 or (47715_._167_._peg_._1946 or 47715_._167_._peg_._2413) | -
Secondary_alcohol:NAD+ oxidoreductase | NAD + Secondary alcohol <-> NADH + H+ + Ketone | cytosol | 1.1.1.1 | 47715_._167_._peg_._2671 or 47715_._167_._peg_._791 | -
myristoyl-lipoteichoic acid synthesis (n=24), linked, glucose substituted | 24 UDP-glucose + Myristoyllipoteichoic acid (n=24), linked, unsubstituted <-> 24 UDP + Myristoyllipoteichoic acid (n=24), linked, glucose substituted | cytosol | 2.4.1.52 | 47715_._167_._peg_._167 or 47715_._167_._peg_._168 or 47715_._167_._peg_._2409 or 47715_._167_._peg_._2410 or 47715_._167_._peg_._2812 or 47715_._167_._peg_._2813 | -
FACOAL170(anteiso) | ATP + CoA + fa12 -> PPi + AMP + fa12coa | cytosol | 6.2.1.3 | 47715_._167_._peg_._8 | -
Protein biosynthesis | -> Protein biosynthesis | cytosol | - | (47715_._167_._peg_._1116 or 47715_._167_._peg_._24) and (47715_._167_._peg_._151 or 47715_._167_._peg_._1647) and 47715_._167_._peg_._1006 and 47715_._167_._peg_._1049 and 47715_._167_._peg_._1078 and 47715_._167_._peg_._1084 and 47715_._167_._peg_._1092 and 47715_._167_._peg_._118 and 47715_._167_._peg_._125 and 47715_._167_._peg_._1401 and 47715_._167_._peg_._1403 and 47715_._167_._peg_._1418 and 47715_._167_._peg_._164 and 47715_._167_._peg_._1661 and 47715_._167_._peg_._1668 and 47715_._167_._peg_._1669 and 47715_._167_._peg_._1670 and 47715_._167_._peg_._175 and 47715_._167_._peg_._1922 and 47715_._167_._peg_._1929 and 47715_._167_._peg_._1947 and 47715_._167_._peg_._1949 and 47715_._167_._peg_._2022 and 47715_._167_._peg_._2056 and 47715_._167_._peg_._2071 and 47715_._167_._peg_._2101 and 47715_._167_._peg_._2109 and 47715_._167_._peg_._2296 and 47715_._167_._peg_._2297 and 47715_._167_._peg_._2326 and 47715_._167_._peg_._2327 and 47715_._167_._peg_._2490 and 47715_._167_._peg_._2515 and 47715_._167_._peg_._2520 and 47715_._167_._peg_._2521 and 47715_._167_._peg_._2590 and 47715_._167_._peg_._2591 and 47715_._167_._peg_._2592 and 47715_._167_._peg_._2593 and 47715_._167_._peg_._2594 and 47715_._167_._peg_._2595 and 47715_._167_._peg_._2596 and 47715_._167_._peg_._2597 and 47715_._167_._peg_._2598 and 47715_._167_._peg_._2599 and 47715_._167_._peg_._2600 and 47715_._167_._peg_._2601 and 47715_._167_._peg_._2602 and 47715_._167_._peg_._2603 and 47715_._167_._peg_._2604 and 47715_._167_._peg_._2605 and 47715_._167_._peg_._2606 and 47715_._167_._peg_._2607 and 47715_._167_._peg_._2608 and 47715_._167_._peg_._2609 and 47715_._167_._peg_._2613 and 47715_._167_._peg_._2614 and 47715_._167_._peg_._2615 and 47715_._167_._peg_._2617 and 47715_._167_._peg_._2630 and 47715_._167_._peg_._2631 and 47715_._167_._peg_._2717 and 47715_._167_._peg_._2728 and 47715_._167_._peg_._2732 and 47715_._167_._peg_._2743 and 47715_._167_._peg_._2744 and 47715_._167_._peg_._571 and 47715_._167_._peg_._662 and 47715_._167_._peg_._685 and 47715_._167_._peg_._686 and 47715_._167_._peg_._801 and 47715_._167_._peg_._901 and 47715_._167_._peg_._930 and 47715_._167_._peg_._931 and 47715_._167_._peg_._982 | -
12-methyl-tridecanoyl-ACP:malonyl-[acyl-carrier-protein] C-acyltransferase (decarboxylating) | Malonyl-acyl-carrierprotein- + 12-methyl-tridecanoyl-ACP -> CO2 + ACP + 14-methyl-3-oxo-pentadecanoyl-ACP | cytosol | 2.3.1.0 | 47715_._167_._peg_._1818 and 47715_._167_._peg_._1823 | -
isohexadecanoyl-Diacylglycerol kinase | ATP + 1,2-Diisohexadecanoyl-sn-glycerol <-> ADP + 1,2-diisohexadecanoyl-sn-glycerol 3-phosphate | cytosol | 2.7.1.107 | 47715_._167_._peg_._2511 | -
isohexadecanoyl-phosphatidate cytidylyltransferase | CTP + 1,2-diisohexadecanoyl-sn-glycerol 3-phosphate <-> PPi + H+ + CDP-1,2-diisohexadecanoylglycerol | cytosol | 2.7.7.41 | 47715_._167_._peg_._2219 | -
palmitoyl-lipoteichoic acid synthesis (n=24), unlinked, D-alanine substituted | 24 ATP + 24 D-Alanine + Palmitoyllipoteichoic acid (n=24), linked, unsubstituted -> 24 PPi + 24 AMP + 48 H+ + Palmitoyllipoteichoic acid (n=24), linked, D-alanine substituted | cytosol | - | 47715_._167_._peg_._815 | -
isohexadecanoyl-lipoteichoic acid synthesis (n=24), unlinked, D-alanine substituted | 24 ATP + 24 D-Alanine + Isohexadecanoyllipoteichoic acid (n=24), linked, unsubstituted -> 24 PPi + 24 AMP + 48 H+ + Isohexadecanoyllipoteichoic acid (n=24), linked, D-alanine substituted | cytosol | - | 47715_._167_._peg_._815 | -
Sepiapterin aminohydrolase | H2O + H+ + Sepiapterin <-> NH3 + Xanthopterin-B2 | cytosol | 3.5.4.24 | 47715_._167_._peg_._517 | -
fatty-acid--CoA ligase (hexadecenoate), peroxisomal | ATP + CoA + hexadecenoate -> PPi + AMP + Hexadecenoyl-CoA | cytosol | - | 47715_._167_._peg_._8 | -
Maltodextrin glucosidase (dextrin) | 5 H2O + Dextrin -> 6 D-Glucose | cytosol | - | 47715_._167_._peg_._2674 | -
anteisopentadecanoyl-lipoteichoic acid synthesis (n=24), linked, glucose substituted | 24 UDP-glucose + Anteisopentadecanoyllipoteichoic acid (n=24), linked, unsubstituted <-> 24 UDP + Anteisopentadecanoyllipoteichoic acid (n=24), linked, glucose substituted | cytosol | 2.4.1.52 | 47715_._167_._peg_._167 or 47715_._167_._peg_._168 or 47715_._167_._peg_._2409 or 47715_._167_._peg_._2410 or 47715_._167_._peg_._2812 or 47715_._167_._peg_._2813 | -
UDPglucosamine 4-epimerase | UDP-glucosamine <-> UDP-galactosamine | cytosol | 5.1.3.16 | 47715_._167_._peg_._1362 or 47715_._167_._peg_._2503 | -
Arbutin 6-phosphate glucohydrolase | H2O + Arbutin-6P <-> D-glucose-6-phosphate + Quinol | cytosol | 3.2.1.86 | 47715_._167_._peg_._1570 or 47715_._167_._peg_._2203 or 47715_._167_._peg_._2366 or 47715_._167_._peg_._261 or 47715_._167_._peg_._262 or 47715_._167_._peg_._541 | -
6-phospho-beta-glucosidase | H2O + Salicin-6P -> D-glucose-6-phosphate + Saligenin | cytosol | - | 47715_._167_._peg_._1570 or 47715_._167_._peg_._2203 or 47715_._167_._peg_._2366 or 47715_._167_._peg_._261 or 47715_._167_._peg_._262 or 47715_._167_._peg_._541 | -
ATP:erythritol 4-phosphotransferase | ATP + Phycite <-> ADP + D-Erythritol 4-phosphate | cytosol | 2.7.1.27 | 47715_._167_._peg_._1351 or 47715_._167_._peg_._2342 | -
3-Oxooctodecanoyl-ACP:malonyl-[acyl-carrier-protein] C-acyltransferase (decarboxylating) | hexadecanoyl-acp + Malonyl-acyl-carrierprotein- -> CO2 + ACP + 3-Oxooctodecanoyl-ACP | cytosol | 2.3.1.0 | 47715_._167_._peg_._1818 and 47715_._167_._peg_._1823 | -
rxn04132 | H2O + 5-Hydroxyisourate -> CO2 + H+ + (R)-Allantoin | cytosol | - | - | -
L-Lactate dehydrogenase (menaquinone) | L-Lactate + Menaquinone 8 -> Pyruvate + Menaquinol 8 | cytosol | 1.1.2.3 | 47715_._167_._peg_._1000 or 47715_._167_._peg_._1070 or 47715_._167_._peg_._1312 or 47715_._167_._peg_._945 | -
ATP:viomycin O-phosphotransferase | ATP + Viomycin <-> ADP + H+ + O-Phosphoviomycin | cytosol | 2.7.1.103 | 47715_._167_._peg_._2511 | -
anteisopentadecanoyl-Diacylglycerol kinase | ATP + 1,2-Dianteisopentadecanoyl-sn-glycerol <-> ADP + 1,2-dianteisopentadecanoyl-sn-glycerol 3-phosphate | cytosol | 2.7.1.107 | 47715_._167_._peg_._2511 | -
anteisopentadecanoyl-phosphatidate cytidylyltransferase | CTP + 1,2-dianteisopentadecanoyl-sn-glycerol 3-phosphate <-> PPi + H+ + CDP-1,2-dianteisopentadecanoylglycerol | cytosol | 2.7.7.41 | 47715_._167_._peg_._2219 | -
anteisopentadecanoyl-lipoteichoic acid synthesis (n=24), unlinked, D-alanine substituted | 24 ATP + 24 D-Alanine + Anteisopentadecanoyllipoteichoic acid (n=24), linked, unsubstituted -> 24 PPi + 24 AMP + 47 H+ + Anteisopentadecanoyllipoteichoic acid (n=24), linked, D-alanine substituted | cytosol | - | 47715_._167_._peg_._815 | -
ATP:protein-L-histidine N(pi)-phosphotransferase | ATP + Protein histidine <-> ADP + H+ + Protein N-pros-phosphohistidine | cytosol | 2.7.13.1 | 47715_._167_._peg_._1542 or 47715_._167_._peg_._270 | -
FACOAL140(ISO) | ATP + CoA + fa1 -> PPi + AMP + fa1coa | cytosol | 6.2.1.3 | 47715_._167_._peg_._8 | -
isotetradecanoyl-lipoteichoic acid synthesis (n=24), linked, glucose substituted | 24 UDP-glucose + Isotetradecanoyllipoteichoic acid (n=24), linked, unsubstituted <-> 24 UDP + Isotetradecanoyllipoteichoic acid (n=24), linked, glucose substituted | cytosol | 2.4.1.52 | 47715_._167_._peg_._167 or 47715_._167_._peg_._168 or 47715_._167_._peg_._2409 or 47715_._167_._peg_._2410 or 47715_._167_._peg_._2812 or 47715_._167_._peg_._2813 | -
rxn06750 | CMP-N-acetylneuraminate + GM2 <-> CMP + H+ + GD2 | cytosol | 2.4.99.8 | 47715_._167_._peg_._1939 | -
PPTT | Isopentenyldiphosphate + pendp -> PPi + H+ + all-trans-Hexaprenyl diphosphate | cytosol | 2.5.1.-, 2.5.1.33 | (47715_._167_._peg_._141 or 47715_._167_._peg_._271) or 47715_._167_._peg_._142 | -
trans-hexaprenyltranstransferase | Isopentenyldiphosphate + all-trans-Hexaprenyl diphosphate -> PPi + H+ + all-trans-Heptaprenyl diphosphate | cytosol | 2.5.1.-, 2.5.1.30 | (47715_._167_._peg_._141 or 47715_._167_._peg_._271) and 47715_._167_._peg_._142 | -
rxn12008 | Isopentenyldiphosphate + all-trans-Heptaprenyl diphosphate -> PPi + H+ + Farnesylfarnesylgeraniol | cytosol | 2.5.1.- | - | -
[Protein]-L-serine epimerase | Protein serine <-> [Protein]-D-serine | cytosol | 5.1.1.16 | 47715_._167_._peg_._817 | -
FACOAL170(ISO) | ATP + CoA + fa11 -> PPi + AMP + fa11coa | cytosol | 6.2.1.3 | 47715_._167_._peg_._8 | -
CMP-N-acetylneuraminate:alpha-N-acetylneuraminyl-2,3-beta-D-galactoside alpha-2,8-N-acetylneuraminyltransferase | CMP-N-acetylneuraminate + alpha-N-Acetylneuraminyl-2,3-beta-D-galactosyl-R <-> CMP + H+ + alpha-N-Acetylneuraminyl-2,8-alpha-N-acetylneuraminyl-2,3-beta-D- galactosyl-R | cytosol | 2.4.99.8 | 47715_._167_._peg_._1939 | -
S-Methyl-3-phospho-1-thio-D-glycerate phosphohydrolase | H2O + S-Methyl-3-phospho-1-thio-D-glycerate <-> Phosphate + H+ + S-Methyl-1-thio-D-glycerate | cytosol | 3.1.3.14 | 47715_._167_._peg_._773 | -
isohexadecanoyl-lipoteichoic acid synthesis (n=24), linked, glucose substituted | 24 UDP-glucose + Isohexadecanoyllipoteichoic acid (n=24), linked, unsubstituted <-> 24 UDP + Isohexadecanoyllipoteichoic acid (n=24), linked, glucose substituted | cytosol | 2.4.1.52 | 47715_._167_._peg_._167 or 47715_._167_._peg_._168 or 47715_._167_._peg_._2409 or 47715_._167_._peg_._2410 or 47715_._167_._peg_._2812 or 47715_._167_._peg_._2813 | -
Lysolecithin 2,3-acylmutase | 3-Lysolecithin <-> 2-Lysolecithin | cytosol | 5.4.1.1 | 47715_._167_._peg_._1163 or 47715_._167_._peg_._1707 | -
FACOAL150(ISO) | ATP + CoA + fa3 -> PPi + AMP + fa3coa | cytosol | 6.2.1.3 | 47715_._167_._peg_._8 | -
CoA,glutathione:NADP+ oxidoreductase (disulfide-forming) | NADP + CoA + GSH <-> NADPH + CoA-glutathione | cytosol | 1.8.1.10 | 47715_._167_._peg_._1557 | -
Dihydrolipoamide:NAD+ oxidoreductase | NAD + Dihydrolipoamide <-> NADH + H+ + Lipoamide | cytosol | 1.8.1.4 | 47715_._167_._peg_._946 | -
2-oxoglutarate:[dihydrolipoyllysine-residue succinyltransferase]-lipoyllysine 2-oxidoreductase (decarboxylating, acceptor-succinylating) | 2-Oxoglutarate + H+ + Lipoamide <-> CO2 + S-Succinyldihydrolipoamide | cytosol | 1.2.4.2 | 47715_._167_._peg_._1853 | -
diacylglycerol kinase (n-C12:0) | ATP + 1,2-Diacyl-sn-glycerol didodecanoyl <-> ADP + 1,2-didodecanoyl-sn-glycerol 3-phosphate | cytosol | 2.7.1.107 | 47715_._167_._peg_._2511 | -
CDP-diacylglycerol synthetase (n-C12:0) | CTP + 1,2-didodecanoyl-sn-glycerol 3-phosphate <-> PPi + H+ + CDP-1,2-didodecanoylglycerol | cytosol | 2.7.7.41 | 47715_._167_._peg_._2219 | -
6-phospho-beta-D-glucosyl-(1->4)-D-glucose 6-phosphoglucohydrolase | H2O + cellobiose 6-phoshate -> D-Glucose + D-glucose-6-phosphate | cytosol | 3.2.1.86 | (47715_._167_._peg_._1570 or 47715_._167_._peg_._2203 or 47715_._167_._peg_._2366 or 47715_._167_._peg_._261 or 47715_._167_._peg_._262 or 47715_._167_._peg_._541) or (47715_._167_._peg_._1570 or 47715_._167_._peg_._2203 or 47715_._167_._peg_._2366 or 47715_._167_._peg_._261 or 47715_._167_._peg_._262 or 47715_._167_._peg_._541) | -
Undecaprenyl-diphospho-N-acetylmuramoyl-(N-acetylglucosamine)- | ATP + NH3 + Undecaprenyl-diphospho-N-acetylmuramoyl--N-acetylglucosamine-L-ala-D-glu-meso-2-6-diaminopimeloyl-D-ala-D-ala -> ADP + Phosphate + H+ + Undecaprenyl-diphospho-N-acetylmuramoyl-(N-acetylglucosamine)-L-alanyl-D-glutaminyl-meso-2,6-diaminopimeloyl-D-alanyl-D-alanine | cytosol | 6.3.1.2 | 47715_._167_._peg_._1956 | -
rxn03931 | H2O + DKDI -> H+ + DKH | cytosol | 3.7.1.- | 47715_._167_._peg_._2003 | -
ATP:5-dehydro-2-deoxy-D-gluconate 6-phosphotransferase | ATP + DKH <-> ADP + H+ + DKHP | cytosol | - | 47715_._167_._peg_._2004 and 47715_._167_._peg_._2005 | -
adenylate kinase (Inorganic triphosphate) | AMP + Triphosphate <-> ADP + PPi | cytosol | - | 47715_._167_._peg_._2611 | -
rxn04133 | H2O + 5-Hydroxyisourate -> CO2 + H+ + Allantoin | cytosol | - | - | -
11-Deoxycorticosterone ketol-isomerase | DOC <-> 20-Hydroxy-3-oxopregn-4-en-21-al | cytosol | 5.3.1.21 | 47715_._167_._peg_._2664 | -
Acetamide amidohydrolase | H2O + Acetamide -> NH3 + Acetate | cytosol | 3.5.1.4 | 47715_._167_._peg_._1438 | -
8-methyl-nonanoyl-ACP:malonyl-[acyl-carrier-protein] C-acyltransferase (decarboxylating) | Malonyl-acyl-carrierprotein- + 8-methyl-nonanoyl-ACP -> CO2 + ACP + 10-methyl-3-oxo-undecanoyl-ACP | cytosol | 2.3.1.0 | 47715_._167_._peg_._1818 and 47715_._167_._peg_._1823 | -
hydrogen peroxide reductase (thioredoxin) | H2O2 + trdrd -> 2 H2O + trdox | cytosol | 1.11.1.- | Thioredoxin or Thioredoxin | -
Cystathionine L-homocysteine-lyase (deaminating) | H2O + Cystathionine -> NH3 + Pyruvate + Homocysteine | cytosol | 4.4.1.8 | 47715_._167_._peg_._1100 | -
isotetradecanoyl-Diacylglycerol kinase | ATP + 1,2-Diisotetradecanoyl-sn-glycerol <-> ADP + 1,2-diisotetradecanoyl-sn-glycerol 3-phosphate | cytosol | 2.7.1.107 | 47715_._167_._peg_._2511 | -
isotetradecanoyl-phosphatidate cytidylyltransferase | CTP + 1,2-diisotetradecanoyl-sn-glycerol 3-phosphate <-> PPi + H+ + CDP-1,2-diisotetradecanoylglycerol | cytosol | 2.7.7.41 | 47715_._167_._peg_._2219 | -
S-Alkyl-L-cysteine S-oxide alkyl-sulfenate-lyase | S-Alkyl-L-cysteine S-oxide <-> Dehydroalanine + Alkyl sulfenate | cytosol | 4.4.1.4 | 47715_._167_._peg_._1100 | -
fatty-acid--CoA ligase (octadecenoate) | ATP + CoA + octadecenoate -> PPi + AMP + Octadecenoyl-CoA | cytosol | - | 47715_._167_._peg_._8 | -
diacylglycerol kinase (n-C14:0) | ATP + 1,2-Diacyl-sn-glycerol ditetradecanoyl <-> ADP + 1,2-ditetradecanoyl-sn-glycerol 3-phosphate | cytosol | 2.7.1.107 | 47715_._167_._peg_._2511 | -
CDP-diacylglycerol synthetase (n-C14:0) | CTP + 1,2-ditetradecanoyl-sn-glycerol 3-phosphate <-> PPi + H+ + CDP-1,2-ditetradecanoylglycerol | cytosol | 2.7.7.41 | 47715_._167_._peg_._2219 | -
2-dehydropantoate formaldehyde-lyase (3-methyl-2-oxobutanoate-forming) | 2-Dehydropantoate <-> Formaldehyde + 3-Methyl-2-oxobutanoate | cytosol | 2.1.2.11, 4.1.2.12 | 47715_._167_._peg_._2706 | -
formaldehyde:NAD+ oxidoreductase (mycothiol-formylating) | NAD + Formaldehyde + Mycothiol <-> NADH + H+ + S-Formylmycothiol | cytosol | 1.2.1.-, 1.2.1.66 | 47715_._167_._peg_._563 | -
10-methyl-undecanoyl-ACP:malonyl-[acyl-carrier-protein] C-acyltransferase (decarboxylating) | Malonyl-acyl-carrierprotein- + 10-methyl-undecanoyl-ACP -> CO2 + ACP + 12-methyl-3-oxo-tridecanoyl-ACP | cytosol | 2.3.1.0 | 47715_._167_._peg_._1818 and 47715_._167_._peg_._1823 | -
diacylglycerol kinase (n-C16:1) | ATP + 1,2-Diacyl-sn-glycerol dihexadec-9-enoyl <-> ADP + 1,2-dihexadec-9-enoyl-sn-glycerol 3-phosphate | cytosol | 2.7.1.107 | 47715_._167_._peg_._2511 | -
CDP-diacylglycerol synthetase (n-C16:1) | CTP + 1,2-dihexadec-9-enoyl-sn-glycerol 3-phosphate <-> PPi + H+ + CDP-1,2-dihexadec-9-enoylglycerol | cytosol | 2.7.7.41 | 47715_._167_._peg_._2219 | -
2-octaprenylphenol hydroxylase | O2 + 2 2-Octaprenylphenol -> 2 2-Octaprenyl-6-hydroxyphenol | cytosol | - | - | -
CDP-glycerol:poly(glycerophosphate) glycerophosphotransferase | 45 CDPglycerol + N-Acetyl-beta-D-mannosaminyl-1,4-N-acetyl-D- glucosaminyldiphosphoundecaprenol -> 45 CMP + 45 H+ + Prenol-45n teichoic acid | cytosol | 2.7.8.12 | - | -
Poly(glycerol-phosphate) alpha-glucosyltransferase | 45 UDP-glucose + Prenol-45n teichoic acid <-> 45 UDP + Prenol-45n teichoic acid-glucose substituted | cytosol | 2.4.1.52 | 47715_._167_._peg_._167 or 47715_._167_._peg_._168 or 47715_._167_._peg_._2409 or 47715_._167_._peg_._2410 or 47715_._167_._peg_._2812 or 47715_._167_._peg_._2813 | -
D-alanine-poly(phosphoribitol) ligase | 45 ATP + 45 D-Alanine + Prenol-45n teichoic acid -> 45 PPi + 45 AMP + 90 H+ + Prenol-45n teichoic acid-alanine substituted | cytosol | 6.1.1.13 | 47715_._167_._peg_._812 and 47715_._167_._peg_._813 and 47715_._167_._peg_._815 | -
Lysophospholipase L1 (2-acylglycerophosphoglycerol, n-C18:0) (periplasm) | H+ + ocdca + Glycerophosphoglycerol -> H2O + 1-Acyl-sn-glycero-3-phosphoglycerol octadecanoyl | cytosol | 3.1.1.5 | - | -
Phospholipase A2 (phosphatidylglycerol, n-C18:0) (periplasm) | H+ + ocdca + 1-Acyl-sn-glycero-3-phosphoglycerol octadecanoyl -> H2O + Phosphatidylglycerol dioctadecanoyl | cytosol | 3.1.1.4 | - | -
stearoyl-cardiolipin synthase | 2 Phosphatidylglycerol dioctadecanoyl -> Glycerol + Stearoylcardiolipin (B. subtilis) | cytosol | - | - | -
Adenosine 3',5'-bisphosphate 3'-phosphohydrolase | H2O + Adenosine 3-5-bisphosphate -> Phosphate + AMP | cytosol | 3.1.3.7 | - | -
stearoyl-UDP-glucosyltransferase (monoglucosyl) | UDP-glucose + 1,2-Diacyl-sn-glycerol dioctadecanoyl -> UDP + Monoglucosyl-1,2 distearoylglycerol | cytosol | - | - | -
stearoyl-UDP-glucosyltransferase (diglucosyl) | UDP-glucose + Monoglucosyl-1,2 distearoylglycerol -> UDP + Diglucosyl-1,2 distearoylglycerol | cytosol | - | - | -
stearoyl-lipoteichoic acid synthesis (n=24), linked, unsubstituted | 24 CDPglycerol + Diglucosyl-1,2 distearoylglycerol -> 24 CMP + 24 H+ + Stearoyllipoteichoic acid (n=24), linked, unsubstituted | cytosol | 2.7.8.12 | - | -
stearoyl-lipoteichoic acid synthesis (n=24), linked, glucose substituted | 24 UDP-glucose + Stearoyllipoteichoic acid (n=24), linked, unsubstituted <-> 24 UDP + Stearoyllipoteichoic acid (n=24), linked, glucose substituted | cytosol | 2.4.1.52 | 47715_._167_._peg_._167 or 47715_._167_._peg_._168 or 47715_._167_._peg_._2409 or 47715_._167_._peg_._2410 or 47715_._167_._peg_._2812 or 47715_._167_._peg_._2813 | -
stearoyl-lipoteichoic acid synthesis (n=24), unlinked, D-alanine substituted | 24 ATP + 24 D-Alanine + Stearoyllipoteichoic acid (n=24), linked, unsubstituted -> 24 PPi + 24 AMP + 48 H+ + Stearoyllipoteichoic acid (n=24), linked, D-alanine substituted | cytosol | - | 47715_._167_._peg_._815 | -
stearoyl-lipoteichoic acid synthesis (n=24), linked, N-acetylglucosamine substituted | 24 UDP-N-acetylglucosamine + Stearoyllipoteichoic acid (n=24), linked, unsubstituted -> 24 UDP + Stearoyllipoteichoic acid (n=24), linked, N-acetyl-D-glucosamine | cytosol | 2.7.8.- | - | -
2-octaprenyl-6-methoxyphenol hydroxylase | O2 + 2-Octaprenyl-6-methoxyphenol -> H2O + 2-Octaprenyl-6-methoxy-1,4-benzoquinone | cytosol | - | - | -
isoheptadecanoyl-UDP-glucosyltransferase (monoglucosyl) | UDP-glucose + 1,2-Diisoheptadecanoyl-sn-glycerol -> UDP + Monoglucosyl-1,2 diisoheptadecanoylglycerol | cytosol | - | - | -
isoheptadecanoyl-UDP-glucosyltransferase (diglucosyl) | UDP-glucose + Monoglucosyl-1,2 diisoheptadecanoylglycerol -> UDP + Diglucosyl-1,2 diisoheptadecanoylglycerol | cytosol | - | - | -
isoheptadecanoyl-lipoteichoic acid synthesis (n=24), linked, unsubstituted | 24 CDPglycerol + Diglucosyl-1,2 diisoheptadecanoylglycerol -> 24 CMP + 24 H+ + Isoheptadecanoyllipoteichoic acid (n=24), linked, unsubstituted | cytosol | 2.7.8.12 | - | -
isoheptadecanoyl-lipoteichoic acid synthesis (n=24), linked, glucose substituted | 24 UDP-glucose + Isoheptadecanoyllipoteichoic acid (n=24), linked, unsubstituted <-> 24 UDP + Isoheptadecanoyllipoteichoic acid (n=24), linked, glucose substituted | cytosol | 2.4.1.52 | 47715_._167_._peg_._167 or 47715_._167_._peg_._168 or 47715_._167_._peg_._2409 or 47715_._167_._peg_._2410 or 47715_._167_._peg_._2812 or 47715_._167_._peg_._2813 | -
isoheptadecanoyl-lipoteichoic acid synthesis (n=24), unlinked, D-alanine substituted | 24 ATP + 24 D-Alanine + Isoheptadecanoyllipoteichoic acid (n=24), linked, unsubstituted -> 24 PPi + 24 AMP + 48 H+ + Isoheptadecanoyllipoteichoic acid (n=24), linked, D-alanine substituted | cytosol | - | 47715_._167_._peg_._815 | -
isoheptadecanoyl-lipoteichoic acid synthesis (n=24), linked, N-acetylglucosamine substituted | 24 UDP-N-acetylglucosamine + Isoheptadecanoyllipoteichoic acid (n=24), linked, unsubstituted -> 24 UDP + Isoheptadecanoyllipoteichoic acid (n=24), linked, N-acetyl-D-glucosamine | cytosol | 2.7.8.- | - | -
anteisoheptadecanoyl-UDP-glucosyltransferase (monoglucosyl) | UDP-glucose + 1,2-Dianteisoheptadecanoyl-sn-glycerol -> UDP + Monoglucosyl-1,2 dianteisoheptadecanoylglycerol | cytosol | - | - | -
anteisoheptadecanoyl-UDP-glucosyltransferase (diglucosyl) | UDP-glucose + Monoglucosyl-1,2 dianteisoheptadecanoylglycerol -> UDP + Diglucosyl-1,2 dianteisoheptadecanoylglycerol | cytosol | - | - | -
anteisoheptadecanoyl-lipoteichoic acid synthesis (n=24), linked, unsubstituted | 24 CDPglycerol + Diglucosyl-1,2 dianteisoheptadecanoylglycerol -> 24 CMP + 24 H+ + Anteisoheptadecanoyllipoteichoic acid (n=24), linked, unsubstituted | cytosol | 2.7.8.12 | - | -
anteisoheptadecanoyl-lipoteichoic acid synthesis (n=24), linked, glucose substituted | 24 UDP-glucose + Anteisoheptadecanoyllipoteichoic acid (n=24), linked, unsubstituted <-> 24 UDP + Anteisoheptadecanoyllipoteichoic acid (n=24), linked, glucose substituted | cytosol | 2.4.1.52 | 47715_._167_._peg_._167 or 47715_._167_._peg_._168 or 47715_._167_._peg_._2409 or 47715_._167_._peg_._2410 or 47715_._167_._peg_._2812 or 47715_._167_._peg_._2813 | -
anteisoheptadecanoyl-lipoteichoic acid synthesis (n=24), unlinked, D-alanine substituted | 24 ATP + 24 D-Alanine + Anteisoheptadecanoyllipoteichoic acid (n=24), linked, unsubstituted -> 24 PPi + 24 AMP + 48 H+ + Anteisoheptadecanoyllipoteichoic acid (n=24), linked, D-alanine substituted | cytosol | - | 47715_._167_._peg_._815 | -
anteisoheptadecanoyl-lipoteichoic acid synthesis (n=24), linked, N-acetylglucosamine substituted | 24 UDP-N-acetylglucosamine + Anteisoheptadecanoyllipoteichoic acid (n=24), linked, unsubstituted -> 24 UDP + Anteisoheptadecanoyllipoteichoic acid (n=24), linked, N-acetyl-D-glucosamine | cytosol | 2.7.8.- | - | -
TECA4S | H2O + 30 UDP-glucose + 30 UDP-N-acetyl-D-galactosamine -> 30 UDP + 30 H+ + 30 UMP + tcam | cytosol | - | - | -
Methyltransferase | S-Adenosyl-L-methionine + Tetrahydropteroyltri-L-glutamate -> S-Adenosyl-homocysteine + H+ + 5-Methyltetrahydropteroyltri-L-glutamate | cytosol | 2.1.1.- | 47715_._167_._peg_._1301 | -
S-adenosylmethione:2-demthylmenaquinone methyltransferase (menaquinone 7) | S-Adenosyl-homocysteine + H+ + Menaquinone 7 -> S-Adenosyl-L-methionine + 2dmmq7 | cytosol | - | - | -
1,4-dihydroxy-2-naphthoate octaprenyltransferase | NADH + CO2 + PPi + H+ + 2dmmq7 -> NAD + 1-4-Dihydroxy-2-naphthoate + all-trans-Heptaprenyl diphosphate | cytosol | - | - | -
biotin-carboxyl-carrier-protein:carbon-dioxide ligase (ADP-forming) | ATP + H2CO3 + Holo-[carboxylase] <-> ADP + Phosphate + H+ + Carboxybiotin-carboxyl-carrier protein | cytosol | 6.3.4.14 | 47715_._167_._peg_._1824 and 47715_._167_._peg_._1826 | -
Acetyl-CoA:carbon-dioxide ligase (ADP-forming) | Acetyl-CoA + Carboxybiotin-carboxyl-carrier protein -> Malonyl-CoA + Holo-[carboxylase] | cytosol | 6.4.1.2 | 47715_._167_._peg_._1827 and 47715_._167_._peg_._1828 | -
glycogen synthase (ADPGlc) | ADPglucose + glycogen(n-1) <-> ADP + Glycogen | cytosol | 2.4.1.21 | 47715_._167_._peg_._2483 | -
1,4-alpha-glucan-branching enzyme | Phosphate + Glycogen <-> Glucose-1-phosphate + glycogen(n-1) | cytosol | - | 47715_._167_._peg_._2484 | -